Nucleotide metabolism - Geomonas subterranea
KEGG pathway gsub01232
Organism: Geomonas subterranea (Prokaryotes > Bacteria > Thermodesulfobacteriota > Geomonas)
Genes are placed on KEGG's reference pathway by orthology. The organism may not use every step.
Class: Pathway map

[Guanine ribonucleotide biosynthesis, IMP => GDP,GTP (module M00050, complete in this genome)]
(1) IMP => Xanthosine 5'-phosphate. IMP + NAD+ + H2O <=> Xanthosine 5'-phosphate + NADH + H+ (R01130, EC 1.1.1.205). Catalysed by IMP dehydrogenase: guaB (KP001_12350).
(2) Xanthosine 5'-phosphate => GMP. ATP + Xanthosine 5'-phosphate + Ammonia <=> AMP + Diphosphate + GMP (R01230, EC 6.3.5.2). Catalysed by GMP synthase (glutamine-hydrolysing): guaA (KP001_12345). Alternatively: ATP + Xanthosine 5'-phosphate + L-Glutamine + H2O <=> AMP + Diphosphate + GMP + L-Glutamate (R01231, EC 6.3.5.2). Catalysed by GMP synthase (glutamine-hydrolysing): guaA.
(3) GMP <=> GDP. ATP + GMP <=> ADP + GDP (R00332, EC 2.7.4.8). Catalysed by guanylate kinase: gmk (KP001_10975).
(4) GDP <=> GTP. ATP + GDP <=> ADP + GTP (R00330, EC 2.7.4.6). Catalysed by nucleoside-diphosphate kinase: ndk (KP001_03285).

[Pyrimidine ribonucleotide biosynthesis, UMP => UDP/UTP,CDP/CTP (module M00052, complete in this genome)]
(1) UMP <=> UDP. ATP + UMP <=> ADP + UDP (R00158, EC 2.7.4.22). Catalysed by uridylate kinase: pyrH (KP001_08420).
(2) UDP <=> UTP. ATP + UDP <=> ADP + UTP (R00156, EC 2.7.4.6). Catalysed by nucleoside-diphosphate kinase: ndk.
(3) UTP => CTP. ATP + UTP + Ammonia <=> ADP + Orthophosphate + CTP (R00571, EC 6.3.4.2). Catalysed by CTP synthase: KP001_02975. Alternatively: ATP + UTP + L-Glutamine + H2O <=> ADP + Orthophosphate + CTP + L-Glutamate (R00573, EC 6.3.4.2). Catalysed by CTP synthase: KP001_02975.
(4) CTP <=> CDP. ATP + CDP <=> ADP + CTP (R00570, EC 2.7.4.6). Catalysed by nucleoside-diphosphate kinase: ndk.

[Adenine ribonucleotide biosynthesis, IMP => ADP,ATP (module M00049, complete in this genome)]
(1) IMP => N6-(1,2-Dicarboxyethyl)-AMP. GTP + IMP + L-Aspartate <=> GDP + Orthophosphate + N6-(1,2-Dicarboxyethyl)-AMP (R01135, EC 6.3.4.4). Catalysed by adenylosuccinate synthase: KP001_13460.
(2) N6-(1,2-Dicarboxyethyl)-AMP => AMP. N6-(1,2-Dicarboxyethyl)-AMP <=> Fumarate + AMP (R01083, EC 4.3.2.2). Catalysed by adenylosuccinate lyase: purB (KP001_04585).
(3) AMP <=> ADP. ATP + AMP <=> 2 ADP (R00127, EC 2.7.4.3). Catalysed by adenylate kinase: KP001_20760.
(4) ADP <=> ATP. ATP + NDP <=> ADP + Nucleoside triphosphate (R00331, EC 2.7.4.6). Catalysed by nucleoside-diphosphate kinase: ndk.

[Deoxyribonucleotide biosynthesis, ADP/GDP/CDP/UDP => dATP/dGTP/dCTP/dUTP (module M00053, partly present)]
(1) ADP => dADP. dADP + Thioredoxin disulfide + H2O <=> Thioredoxin + ADP (R02017, EC 1.17.4.1). Catalysed by ribonucleoside-diphosphate reductase alpha chain: KP001_00195.
(2) dADP <=> dATP. ATP + dADP <=> ADP + dATP (R01137, EC 2.7.4.6). Catalysed by nucleoside-diphosphate kinase: ndk.
(3) New starting compound: GDP => dGDP. dGDP + Thioredoxin disulfide + H2O <=> GDP + Thioredoxin (R02019, EC 1.17.4.1). Catalysed by ribonucleoside-diphosphate reductase alpha chain: KP001_00195.
(4) dGDP <=> dGTP. ATP + dGDP <=> ADP + dGTP (R01857, EC 2.7.4.6). Catalysed by nucleoside-diphosphate kinase: ndk.
(5) New starting compound: CDP => dCDP. dCDP + Thioredoxin disulfide + H2O <=> Thioredoxin + CDP (R02024, EC 1.17.4.1). Catalysed by ribonucleoside-diphosphate reductase alpha chain: KP001_00195.
(6) dCDP <=> dCTP. ATP + dCDP <=> ADP + dCTP (R02326, EC 2.7.4.6). Catalysed by nucleoside-diphosphate kinase: ndk.
(7) New starting compound: UDP <=> dUDP. dUDP + Thioredoxin disulfide + H2O <=> Thioredoxin + UDP (R02018, EC 1.17.4.1). Catalysed by ribonucleoside-diphosphate reductase alpha chain: KP001_00195.
(8) dUDP <=> dUTP. ATP + dUDP <=> ADP + dUTP (R02331, EC 2.7.4.6). Catalysed by nucleoside-diphosphate kinase: ndk.

[Pyrimidine deoxyribonucleotide biosynthesis, UDP => dTTP (module M00938, partly present)]
(1) UDP <=> dUDP. Reaction R02018 (KP001_00195), as in step 7 of module M00053.
(2) dUDP <=> dUTP. Reaction R02331 (ndk), as in step 8 of module M00053.
(3) dUTP => dUMP. dUTP + H2O <=> dUMP + Diphosphate (R02100, EC 3.6.1.23). Catalysed by dUTP diphosphatase: dut (KP001_00975).
(4) dUMP => dTMP. 5,10-Methylenetetrahydrofolate + dUMP + NADPH + H+ <=> Tetrahydrofolate + dTMP + NADP+ (R06613, EC 2.1.1.148). Catalysed by thymidylate synthase (FAD): thyX (KP001_18530).
(5) dTMP => dTDP. ATP + dTMP <=> ADP + dTDP (R02094, EC 2.7.4.9). Catalysed by dTMP kinase: tmk (KP001_10930).
(6) dTDP <=> dTTP. ATP + dTDP <=> ADP + dTTP (R02093, EC 2.7.4.6). Catalysed by nucleoside-diphosphate kinase: ndk.

[Adenine ribonucleotide degradation, AMP => Urate (module M00958, partly present)]
(1) AMP => IMP. Reaction R00181. No gene is listed for this step.
(2) IMP => Inosine. IMP + H2O <=> Inosine + Orthophosphate (R01126, EC 3.1.3.5, 3.1.3.-). Catalysed by 5'/3'-nucleotidase: surE (KP001_07915); GMP/IMP 5'-nucleotidase: yrfG (KP001_00915).
(3) From the substrate of step 1: AMP => Adenosine. AMP + H2O <=> Adenosine + Orthophosphate (R00183, EC 3.1.3.5). Catalysed by 5'/3'-nucleotidase: surE.
(4) Adenosine => Inosine. Adenosine + H2O <=> Inosine + Ammonia (R01560, EC 3.5.4.4). Catalysed by adenosine deaminase: KP001_00085; purine-nucleoside/S-methyl-5'-thioadenosine phosphorylase / adenosine deaminase: pgeF (KP001_19960).
(5) Inosine <=> Hypoxanthine. Inosine + Orthophosphate <=> Hypoxanthine + alpha-D-Ribose 1-phosphate (R01863, EC 2.4.2.1). Catalysed by purine-nucleoside/S-methyl-5'-thioadenosine phosphorylase / adenosine deaminase: pgeF; purine/pyrimidine-nucleoside phosphorylase: KP001_10215.
(6) Hypoxanthine => Xanthine. Reaction R01768 or R01769. No gene is listed for this step.
(7) Xanthine => Urate. Reaction R02103 or R02107. No gene is listed for this step.

[Guanine ribonucleotide degradation, GMP => Urate (module M00959, partly present)]
(1) GMP => Guanosine. GMP + H2O <=> Guanosine + Orthophosphate (R01227, EC 3.1.3.5, 3.1.3.-). Catalysed by 5'/3'-nucleotidase: surE; GMP/IMP 5'-nucleotidase: yrfG.
(2) Guanosine <=> Guanine. Guanosine + Orthophosphate <=> Guanine + alpha-D-Ribose 1-phosphate (R02147, EC 2.4.2.1). Catalysed by purine-nucleoside/S-methyl-5'-thioadenosine phosphorylase / adenosine deaminase: pgeF; purine/pyrimidine-nucleoside phosphorylase: KP001_10215.
(3) Guanine => Xanthine. Reaction R01676. No gene is listed for this step.
(4) Xanthine => Urate. Reaction R02103 or R02107. No gene is listed for this step.

[Further reactions]
* Adenine <=> AMP. AMP + Diphosphate <=> Adenine + 5-Phospho-alpha-D-ribose 1-diphosphate (R00190, EC 2.4.2.7). Catalysed by adenine phosphoribosyltransferase: KP001_07900.
* Adenine => Hypoxanthine. Adenine + H2O <=> Hypoxanthine + Ammonia (R01244, EC 3.5.4.2). Catalysed by adenine deaminase: KP001_01445.
* Hypoxanthine => IMP. IMP + Diphosphate <=> Hypoxanthine + 5-Phospho-alpha-D-ribose 1-diphosphate (R01132, EC 2.4.2.8). Catalysed by hypoxanthine phosphoribosyltransferase: KP001_13545.
* GMP => IMP. IMP + Ammonia + NADP+ <=> GMP + NADPH + H+ (R01134, EC 1.7.1.7). Catalysed by GMP reductase: KP001_16400.
* dGTP => Deoxyguanosine. dGTP + H2O <=> Deoxyguanosine + Triphosphate (R01856, EC 3.1.5.1). Catalysed by dGTPase: KP001_04000.
* dGMP => Deoxyguanosine. dGMP + H2O <=> Deoxyguanosine + Orthophosphate (R01968, EC 3.1.3.5). Catalysed by 5'/3'-nucleotidase: surE.
* Guanine => GMP. GMP + Diphosphate <=> Guanine + 5-Phospho-alpha-D-ribose 1-diphosphate (R01229, EC 2.4.2.8). Catalysed by hypoxanthine phosphoribosyltransferase: KP001_13545.
* dGMP <=> dGDP. ATP + dGMP <=> ADP + dGDP (R02090, EC 2.7.4.8). Catalysed by guanylate kinase: gmk.
* Uracil => UMP. UMP + Diphosphate <=> Uracil + 5-Phospho-alpha-D-ribose 1-diphosphate (R00966, EC 2.4.2.9). Catalysed by uracil phosphoribosyltransferase: upp (KP001_13960); pyrimidine operon attenuation protein / uracil phosphoribosyltransferase: pyrR (KP001_04015), pyrR (KP001_09025).
* UMP => Uridine. UMP + H2O <=> Uridine + Orthophosphate (R00963, EC 3.1.3.5). Catalysed by 5'/3'-nucleotidase: surE.
* Uridine <=> Uracil. Uridine + Orthophosphate <=> Uracil + alpha-D-Ribose 1-phosphate (R01876, EC 2.4.2.2). Catalysed by purine/pyrimidine-nucleoside phosphorylase: KP001_10215.
* CMP => Cytidine. CMP + H2O <=> Cytidine + Orthophosphate (R00511, EC 3.1.3.5). Catalysed by 5'/3'-nucleotidase: surE.
* CMP <=> CDP. ATP + CMP <=> ADP + CDP (R00512, EC 2.7.4.25). Catalysed by CMP/dCMP kinase: cmk (KP001_11170).
* Cytidine <=> Cytosine. Cytidine + Orthophosphate <=> Cytosine + alpha-D-Ribose 1-phosphate (R02296, EC 2.4.2.2). Catalysed by purine/pyrimidine-nucleoside phosphorylase: KP001_10215.
* dCMP => dUMP. dCMP + H2O <=> dUMP + Ammonia (R01663, EC 3.5.4.12). Catalysed by dCMP deaminase: KP001_10055.
* dUMP => dUDP. ATP + dUMP <=> ADP + dUDP (R02098, EC 2.7.4.9). Catalysed by dTMP kinase: tmk.
* dUMP => Deoxyuridine. dUMP + H2O <=> Deoxyuridine + Orthophosphate (R02102, EC 3.1.3.5). Catalysed by 5'/3'-nucleotidase: surE.
* dCMP => Deoxycytidine. dCMP + H2O <=> Deoxycytidine + Orthophosphate (R01664, EC 3.1.3.5). Catalysed by 5'/3'-nucleotidase: surE.
* dCMP <=> dCDP. ATP + dCMP <=> ADP + dCDP (R01665, EC 2.7.4.25). Catalysed by CMP/dCMP kinase: cmk.
* dCTP => dUTP. dCTP + H2O <=> dUTP + Ammonia (R02325, EC 3.5.4.13). Catalysed by dCTP deaminase: dcd (KP001_15540).
* dTMP => Thymidine. dTMP + H2O <=> Thymidine + Orthophosphate (R01569, EC 3.1.3.5). Catalysed by 5'/3'-nucleotidase: surE.
* Thymidine <=> Thymine. Thymidine + Orthophosphate <=> Thymine + 2-Deoxy-D-ribose 1-phosphate (R01570, EC 2.4.2.2). Catalysed by purine/pyrimidine-nucleoside phosphorylase: KP001_10215.
* dTTP => dTMP. dTTP + H2O <=> dTMP + Diphosphate (R11323, EC 3.6.1.9, 3.6.1.-). Catalysed by nucleoside triphosphate diphosphatase: mazG (KP001_11565); nucleoside triphosphate pyrophosphatase: KP001_08190.
* Adenosine <=> Adenine. Adenosine + Orthophosphate <=> Adenine + alpha-D-Ribose 1-phosphate (R01561, EC 2.4.2.1). Catalysed by purine-nucleoside/S-methyl-5'-thioadenosine phosphorylase / adenosine deaminase: pgeF; purine/pyrimidine-nucleoside phosphorylase: KP001_10215.
* Xanthine => Xanthosine 5'-phosphate. Xanthosine 5'-phosphate + Diphosphate <=> Xanthine + 5-Phospho-alpha-D-ribose 1-diphosphate (R02142, EC 2.4.2.8). Catalysed by hypoxanthine phosphoribosyltransferase: KP001_13545.
* Xanthosine 5'-phosphate => Xanthosine. Xanthosine 5'-phosphate + H2O <=> Xanthosine + Orthophosphate (R02719, EC 3.1.3.5). Catalysed by 5'/3'-nucleotidase: surE.
* Xanthosine <=> Xanthine. Xanthosine + Orthophosphate <=> Xanthine + alpha-D-Ribose 1-phosphate (R02297, EC 2.4.2.1). Catalysed by purine/pyrimidine-nucleoside phosphorylase: KP001_10215.
* ATP => AMP. ATP + H2O <=> AMP + Diphosphate (R00087, EC 3.6.1.9). Catalysed by nucleoside triphosphate diphosphatase: mazG.
* GTP => GMP. GTP + H2O <=> GMP + Diphosphate (R00426, EC 3.6.1.9). Catalysed by nucleoside triphosphate diphosphatase: mazG.
* UTP => UMP. UTP + H2O <=> UMP + Diphosphate (R00662, EC 3.6.1.9, 3.6.1.-). Catalysed by nucleoside triphosphate diphosphatase: mazG; nucleoside triphosphate pyrophosphatase: KP001_08190; UTP pyrophosphatase: KP001_20115.
* CTP => CMP. CTP + H2O <=> CMP + Diphosphate (R00515, EC 3.6.1.9, 3.6.1.-). Catalysed by nucleoside triphosphate diphosphatase: mazG; nucleoside triphosphate pyrophosphatase: KP001_08190.
* XTP => Xanthosine 5'-phosphate. XTP + H2O <=> Xanthosine 5'-phosphate + Diphosphate (R02720, EC 3.6.1.66). Catalysed by XTP/dITP diphosphohydrolase: KP001_00215.
* dIDP <=> dITP. ATP + dIDP <=> ADP + dITP (R03530, EC 2.7.4.6). Catalysed by nucleoside-diphosphate kinase: ndk.
* dITP => 2'-Deoxyinosine 5'-phosphate. dITP + H2O <=> 2'-Deoxyinosine 5'-phosphate + Diphosphate (R03531, EC 3.6.1.66). Catalysed by XTP/dITP diphosphohydrolase: KP001_00215.
* 2'-Deoxyinosine 5'-phosphate => Deoxyinosine. 2'-Deoxyinosine 5'-phosphate + H2O <=> Deoxyinosine + Orthophosphate (R12958, EC 3.1.3.5). Catalysed by 5'/3'-nucleotidase: surE.
* IDP <=> ITP. ATP + IDP <=> ADP + ITP (R00722, EC 2.7.4.6). Catalysed by nucleoside-diphosphate kinase: ndk.
* dAMP <=> dADP. ATP + dAMP <=> ADP + dADP (R01547, EC 2.7.4.3). Catalysed by adenylate kinase: KP001_20760.
* dAMP => Deoxyadenosine. dAMP + H2O <=> Deoxyadenosine + Orthophosphate (R02088, EC 3.1.3.5). Catalysed by 5'/3'-nucleotidase: surE.
* Deoxyadenosine => Deoxyinosine. Deoxyadenosine + H2O <=> Deoxyinosine + Ammonia (R02556, EC 3.5.4.4). Catalysed by adenosine deaminase: KP001_00085.

[Modules complete in this genome]
* Adenine ribonucleotide biosynthesis, IMP => ADP,ATP (M00049)
* Guanine ribonucleotide biosynthesis, IMP => GDP,GTP (M00050)
* Pyrimidine ribonucleotide biosynthesis, UMP => UDP/UTP,CDP/CTP (M00052)
